Biosynthesis of amino acids in an organism or community that the file does not name
Subsystem of model_Cauris2020 (icakin/Candidas), a genome-scale metabolic model of an organism or community that the file does not name. It holds 122 reactions and 112 genes.

- C00631_2-Phospho-D-glycerate <-> C00074_Phosphoenolpyruvate + C00001 in the cytoplasmic. 2-Phospho-D-glycerate <=> Phosphoenolpyruvate + H2O (EC 4.2.1.11), encoded by XP_025342243.1.
- C01102_O-Phospho-L-homoserine + C00001 -> C00188_L-Threonine + C00009_Orthophosphate in the cytoplasmic. O-Phospho-L-homoserine + H2O => L-Threonine + Orthophosphate (EC 4.2.3.1), encoded by XP_025344615.1.
- C00074_Phosphoenolpyruvate + C03175_Shikimate 3-phosphate <-> C00009_Orthophosphate + C01269_5-O-(1-Carboxyvinyl)-3-phosphoshikimate in the cytoplasmic. Phosphoenolpyruvate + Shikimate 3-phosphate <=> Orthophosphate + 5-O-(1-Carboxyvinyl)-3-phosphoshikimate (EC 2.5.1.19), encoded by XP_025343755.1.
- C00118_D-Glyceraldehyde 3-phosphate + C00003_NAD+ + C00009_Orthophosphate <-> C00004_NADH + C00080_H+ + C00236_3-Phospho-D-glyceroyl phosphate in the cytoplasmic. D-Glyceraldehyde 3-phosphate + Orthophosphate + NAD+ <=> 3-Phospho-D-glyceroyl phosphate + NADH + H+ (EC 1.2.1.59, 1.2.1.12), encoded by XP_025340452.1 or XP_025344088.1.
- C00004_NADH + C00080_H+ + C00109_2-Oxobutanoate + C00011 <-> C00003_NAD+ + C06032_D-erythro-3-Methylmalate in the cytoplasmic. 2-Oxobutanoate + CO2 + NADH + H+ <=> D-erythro-3-Methylmalate + NAD+ (EC 1.1.1.85), encoded by XP_025342199.1.
- C00003_NAD+ + C00449_N6-(L-1,3-Dicarboxypropyl)-L-lysine + C00001 <-> C00026_2-Oxoglutarate + C00004_NADH + C00080_H+ + C00047_L-Lysine in the cytoplasmic. N6-(L-1,3-Dicarboxypropyl)-L-lysine + NAD+ + H2O <=> L-Lysine + 2-Oxoglutarate + NADH + H+ (EC 1.5.1.7), encoded by XP_025340359.1.
- C00003_NAD+ + C00197_3-Phospho-D-glycerate <-> C03232_3-Phosphonooxypyruvate + C00004_NADH + C00080_H+ in the cytoplasmic. 3-Phospho-D-glycerate + NAD+ <=> 3-Phosphonooxypyruvate + NADH + H+ (EC 1.1.1.95), encoded by XP_025342378.1.
- C04411_(2R,3S)-3-Isopropylmalate + C00003_NAD+ <-> C00233_4-Methyl-2-oxopentanoate + C00004_NADH + C00080_H+ + C00011 in the cytoplasmic. (2R,3S)-3-Isopropylmalate + NAD+ <=> 4-Methyl-2-oxopentanoate + CO2 + NADH + H+ (EC 1.1.1.85), encoded by XP_025342199.1.
- C00148_L-Proline + C00003_NAD+ <-> C00004_NADH + C00080_H+ + C03912_(S)-1-Pyrroline-5-carboxylate in the cytoplasmic. L-Proline + NAD+ <=> (S)-1-Pyrroline-5-carboxylate + NADH + H+ (EC 1.5.1.2), encoded by XP_025340638.1.
- C05662_Homoisocitrate + C00003_NAD+ <-> C00004_NADH + C00322_2-Oxoadipate + C00080_H+ + C00011 in the cytoplasmic. Homoisocitrate + NAD+ <=> 2-Oxoadipate + CO2 + NADH + H+ (EC 1.1.1.87, 1.1.1.286), encoded by XP_025339622.1.
- C00860_L-Histidinol + 2 C00003_NAD+ + C00001 <-> 2 C00004_NADH + 2 C00080_H+ + C00135_L-Histidine in the cytoplasmic. L-Histidinol + 2 NAD+ + H2O <=> L-Histidine + 2 NADH + 2 H+ (EC 1.1.1.23), encoded by XP_025340600.1.
- C00493_Shikimate + C00006_NADP+ <-> C00005_NADPH + C00080_H+ + C02637_3-Dehydroshikimate in the cytoplasmic. Shikimate + NADP+ <=> 3-Dehydroshikimate + NADPH + H+ (EC 1.1.1.25, 1.1.1.282), encoded by XP_025343755.1.
- C00005_NADPH + C00080_H+ + C03287_L-Glutamyl 5-phosphate -> C01165_L-Glutamate 5-semialdehyde + C00009_Orthophosphate + C00006_NADP+ in the cytoplasmic. L-Glutamate 5-semialdehyde + Orthophosphate + NADP+ => L-Glutamyl 5-phosphate + NADPH + H+ (EC 1.2.1.41), encoded by XP_025344557.1.
- C00263_L-Homoserine + C00006_NADP+ <-> C00005_NADPH + C00441_L-Aspartate 4-semialdehyde + C00080_H+ in the cytoplasmic. L-Homoserine + NADP+ <=> L-Aspartate 4-semialdehyde + NADPH + H+ (EC 1.1.1.3), encoded by XP_025340417.1 or XP_025340439.1 or XP_025341008.1 or XP_025341358.1.
- 2 C00025_L-Glutamate + C00006_NADP+ <-> C00005_NADPH + C00026_2-Oxoglutarate + C00064_L-Glutamine + C00080_H+ in the cytoplasmic. 2 L-Glutamate + NADP+ <=> L-Glutamine + 2-Oxoglutarate + NADPH + H+ (EC 1.4.1.13), encoded by XP_025339952.1.
- C00006_NADP+ + C00449_N6-(L-1,3-Dicarboxypropyl)-L-lysine + C00001 <-> C04076_L-2-Aminoadipate 6-semialdehyde + C00005_NADPH + C00080_H+ + C00025_L-Glutamate in the cytoplasmic. N6-(L-1,3-Dicarboxypropyl)-L-lysine + NADP+ + H2O <=> L-Glutamate + L-2-Aminoadipate 6-semialdehyde + NADPH + H+ (EC 1.5.1.10), encoded by XP_025343500.1.
- C00005_NADPH + C00080_H+ + C03082_4-Phospho-L-aspartate -> C00441_L-Aspartate 4-semialdehyde + C00009_Orthophosphate + C00006_NADP+ in the cytoplasmic. NADPH + H+ + 4-Phospho-L-aspartate => Orthophosphate + NADP+ + L-Aspartate 4-semialdehyde (EC 1.2.1.11), encoded by XP_025340761.1.
- C00006_NADP+ + C00311_Isocitrate <-> C00005_NADPH + C00026_2-Oxoglutarate + C00080_H+ + C00011 in the cytoplasmic. Isocitrate + NADP+ <=> 2-Oxoglutarate + CO2 + NADPH + H+ (EC 1.1.1.42), encoded by XP_025339834.1 or XP_025341569.1.
- C00005_NADPH + C04133_N-Acetyl-L-glutamate 5-phosphate + C00080_H+ -> C00009_Orthophosphate + C00006_NADP+ + C01250_N-Acetyl-L-glutamate 5-semialdehyde in the cytoplasmic. NADPH + N-Acetyl-L-glutamate 5-phosphate + H+ => Orthophosphate + NADP+ + N-Acetyl-L-glutamate 5-semialdehyde (EC 1.2.1.38), encoded by XP_025343569.1.
- C00437_N-Acetylornithine + C00026_2-Oxoglutarate <-> C00025_L-Glutamate + C01250_N-Acetyl-L-glutamate 5-semialdehyde in the cytoplasmic. N-Acetylornithine + 2-Oxoglutarate <=> N-Acetyl-L-glutamate 5-semialdehyde + L-Glutamate (EC 2.6.1.11), no gene assigned.
- C00002_ATP + C00025_L-Glutamate -> C00008_ADP + C03287_L-Glutamyl 5-phosphate in the cytoplasmic. ATP + L-Glutamate => ADP + L-Glutamyl 5-phosphate (EC 2.7.2.11), encoded by XP_025341954.1.
- C00002_ATP + C00197_3-Phospho-D-glycerate <-> C00008_ADP + C00236_3-Phospho-D-glyceroyl phosphate in the cytoplasmic. ATP + 3-Phospho-D-glycerate <=> ADP + 3-Phospho-D-glyceroyl phosphate (EC 2.7.2.3), encoded by XP_025341015.1.
- C00263_L-Homoserine + C00002_ATP <-> C01102_O-Phospho-L-homoserine + C00008_ADP in the cytoplasmic. ATP + L-Homoserine <=> ADP + O-Phospho-L-homoserine (EC 2.7.1.39), encoded by XP_025344293.1.
- C00008_ADP + C00074_Phosphoenolpyruvate -> C00002_ATP + C00022_Pyruvate in the cytoplasmic. ADP + Phosphoenolpyruvate => ATP + Pyruvate (EC 2.7.1.40), encoded by XP_025340747.1.
- C00002_ATP + C00001 + C00073_L-Methionine -> C00009_Orthophosphate + C00019_S-Adenosyl-L-methionine + C00013_Diphosphate in the cytoplasmic. ATP + H2O + L-Methionine => Orthophosphate + Diphosphate + S-Adenosyl-L-methionine (EC 2.5.1.6), encoded by XP_025344315.1.
- C00002_ATP + C05345_beta-D-Fructose 6-phosphate -> C05378_beta-D-Fructose 1,6-bisphosphate + C00008_ADP in the cytoplasmic. ATP + beta-D-Fructose 6-phosphate => ADP + beta-D-Fructose 1,6-bisphosphate (EC 2.7.1.11), encoded by XP_025340245.1 or XP_025341699.1.
- C00002_ATP + C00624_N-Acetyl-L-glutamate <-> C00008_ADP + C04133_N-Acetyl-L-glutamate 5-phosphate in the cytoplasmic. ATP + N-Acetyl-L-glutamate <=> ADP + N-Acetyl-L-glutamate 5-phosphate (EC 2.7.2.8), encoded by XP_025343569.1.
- C05378_beta-D-Fructose 1,6-bisphosphate <-> C00111_Glycerone phosphate + C00118_D-Glyceraldehyde 3-phosphate in the cytoplasmic. beta-D-Fructose 1,6-bisphosphate <=> Glycerone phosphate + D-Glyceraldehyde 3-phosphate (EC 4.1.2.13), encoded by XP_025342563.1.
- C00118_D-Glyceraldehyde 3-phosphate <-> C00111_Glycerone phosphate in the cytoplasmic. D-Glyceraldehyde 3-phosphate <=> Glycerone phosphate (EC 2.4.1.205), encoded by XP_025341029.1.
- C05382_Sedoheptulose 7-phosphate + C00118_D-Glyceraldehyde 3-phosphate <-> C00231_D-Xylulose 5-phosphate + C00117_D-Ribose 5-phosphate in the cytoplasmic. Sedoheptulose 7-phosphate + D-Glyceraldehyde 3-phosphate <=> D-Ribose 5-phosphate + D-Xylulose 5-phosphate (EC 2.2.1.1), encoded by XP_025340731.1.
- C00117_D-Ribose 5-phosphate <-> C00199_D-Ribulose 5-phosphate in the cytoplasmic. D-Ribose 5-phosphate <=> D-Ribulose 5-phosphate (EC 5.3.1.6), encoded by XP_025342165.1.
- C00199_D-Ribulose 5-phosphate <-> C00231_D-Xylulose 5-phosphate in the cytoplasmic. D-Ribulose 5-phosphate <=> D-Xylulose 5-phosphate (EC 5.1.3.1), encoded by XP_025339753.1.
- C05345_beta-D-Fructose 6-phosphate + C00118_D-Glyceraldehyde 3-phosphate <-> C00279_D-Erythrose 4-phosphate + C00231_D-Xylulose 5-phosphate in the cytoplasmic. beta-D-Fructose 6-phosphate + D-Glyceraldehyde 3-phosphate <=> D-Erythrose 4-phosphate + D-Xylulose 5-phosphate (EC 2.2.1.1), encoded by XP_025340731.1.
- C05382_Sedoheptulose 7-phosphate + C00118_D-Glyceraldehyde 3-phosphate <-> C00279_D-Erythrose 4-phosphate + C05345_beta-D-Fructose 6-phosphate in the cytoplasmic. Sedoheptulose 7-phosphate + D-Glyceraldehyde 3-phosphate <=> D-Erythrose 4-phosphate + beta-D-Fructose 6-phosphate (EC 2.2.1.2), encoded by XP_025342550.1.
- C00074_Phosphoenolpyruvate + C00279_D-Erythrose 4-phosphate + C00001 -> C04691_2-Dehydro-3-deoxy-D-arabino-heptonate 7-phosphate + C00009_Orthophosphate in the cytoplasmic. Phosphoenolpyruvate + D-Erythrose 4-phosphate + H2O => 2-Dehydro-3-deoxy-D-arabino-heptonate 7-phosphate + Orthophosphate (EC 2.5.1.54), encoded by XP_025343046.1 or XP_025343882.1.
- C04691_2-Dehydro-3-deoxy-D-arabino-heptonate 7-phosphate -> C00944_3-Dehydroquinate + C00009_Orthophosphate in the cytoplasmic. 2-Dehydro-3-deoxy-D-arabino-heptonate 7-phosphate => 3-Dehydroquinate + Orthophosphate (EC 4.2.3.4), encoded by XP_025343755.1.
- C00944_3-Dehydroquinate -> C02637_3-Dehydroshikimate + C00001 in the cytoplasmic. 3-Dehydroquinate => 3-Dehydroshikimate + H2O (EC 4.2.1.10), encoded by XP_025341294.1 or XP_025343755.1.
- C05662_Homoisocitrate <-> C04002_(Z)-But-1-ene-1,2,4-tricarboxylate + C00001 in the cytoplasmic. Homoisocitrate <=> (Z)-But-1-ene-1,2,4-tricarboxylate + H2O (EC 4.2.1.114, 4.2.1.36), encoded by XP_025340917.1.
- C01005_O-Phospho-L-serine + C00001 -> C00065_L-Serine + C00009_Orthophosphate in the cytoplasmic. O-Phospho-L-serine + H2O => L-Serine + Orthophosphate (EC 3.1.3.3), encoded by XP_025340340.1.
- C00065_L-Serine + C03506_Indoleglycerol phosphate -> C00078_L-Tryptophan + C00118_D-Glyceraldehyde 3-phosphate + C00001 in the cytoplasmic. L-Serine + Indoleglycerol phosphate => L-Tryptophan + D-Glyceraldehyde 3-phosphate + H2O (EC 4.2.1.20), encoded by XP_025340496.1.
- C02741_Phosphoribosyl-AMP + C00001 <-> C04896_5-(5-Phospho-D-ribosylaminoformimino)-1-(5-phosphoribosyl)-imidazole-4-carboxamide in the cytoplasmic. Phosphoribosyl-AMP + H2O <=> 5-(5-Phospho-D-ribosylaminoformimino)-1-(5-phosphoribosyl)-imidazole-4-carboxamide (EC 3.5.4.19), encoded by XP_025340600.1.
- C04896_5-(5-Phospho-D-ribosylaminoformimino)-1-(5-phosphoribosyl)-imidazole-4-carboxamide <-> C04916_N-(5'-Phospho-D-1'-ribulosylformimino)-5-amino-1-(5''-phospho-D-ribosyl)-4-imidazolecarboxamide in the cytoplasmic. 5-(5-Phospho-D-ribosylaminoformimino)-1-(5-phosphoribosyl)-imidazole-4-carboxamide <=> N-(5'-Phospho-D-1'-ribulosylformimino)-5-amino-1-(5''-phospho-D-ribosyl)-4-imidazolecarboxamide (EC 5.3.1.16), no gene assigned.
- C01100_L-Histidinol phosphate + C00001 -> C00860_L-Histidinol + C00009_Orthophosphate in the cytoplasmic. L-Histidinol phosphate + H2O => L-Histidinol + Orthophosphate (EC 3.1.3.15), encoded by XP_025343819.1.
- C00155_L-Homocysteine + C00065_L-Serine <-> C02291_L-Cystathionine + C00001 in the cytoplasmic. L-Serine + L-Homocysteine <=> L-Cystathionine + H2O (EC 4.2.1.22), encoded by XP_025344688.1.
- C00441_L-Aspartate 4-semialdehyde + C00022_Pyruvate <-> C20258_(2S,4S)-4-Hydroxy-2,3,4,5-tetrahydrodipicolinate + C00001 in the cytoplasmic. L-Aspartate 4-semialdehyde + Pyruvate <=> (2S,4S)-4-Hydroxy-2,3,4,5-tetrahydrodipicolinate + H2O (EC 4.3.3.7), encoded by XP_025343283.1.
- C00024_Acetyl-CoA + C00026_2-Oxoglutarate + C00001 -> C00010_CoA + C01251_(R)-2-Hydroxybutane-1,2,4-tricarboxylate in the cytoplasmic. (R)-2-Hydroxybutane-1,2,4-tricarboxylate + CoA => Acetyl-CoA + H2O + 2-Oxoglutarate, encoded by XP_025342007.1 or XP_025343668.1.
- C01251_(R)-2-Hydroxybutane-1,2,4-tricarboxylate <-> C04002_(Z)-But-1-ene-1,2,4-tricarboxylate + C00001 in the cytoplasmic. (R)-2-Hydroxybutane-1,2,4-tricarboxylate <=> (Z)-But-1-ene-1,2,4-tricarboxylate + H2O (EC 4.2.1.114), encoded by XP_025340868.1.
- C00037_Glycine + C00143_5,10-Methylenetetrahydrofolate + C00001 <-> C00101_Tetrahydrofolate + C00065_L-Serine in the cytoplasmic. 5,10-Methylenetetrahydrofolate + Glycine + H2O <=> Tetrahydrofolate + L-Serine (EC 2.1.2.1), encoded by XP_025342547.1 or XP_025343133.1.
- C00065_L-Serine -> C00014_Ammonia + C00022_Pyruvate in the cytoplasmic. L-Serine => Pyruvate + Ammonia (EC 4.3.1.19), encoded by XP_025340320.1 or XP_025341535.1 or XP_025342032.1.
- C00014_Ammonia + C00002_ATP + C00025_L-Glutamate -> C00008_ADP + C00064_L-Glutamine + C00009_Orthophosphate in the cytoplasmic. ATP + L-Glutamate + Ammonia => ADP + Orthophosphate + L-Glutamine (EC 6.3.1.2), encoded by XP_025344736.1.
- C00251_Chorismate + C00064_L-Glutamine -> C00108_Anthranilate + C00022_Pyruvate + C00025_L-Glutamate in the cytoplasmic. Chorismate + L-Glutamine => Anthranilate + Pyruvate + L-Glutamate (EC 4.1.3.27), encoded by XP_025342318.1 or XP_025343020.1.
- C02291_L-Cystathionine + C00001 <-> C00155_L-Homocysteine + C00014_Ammonia + C00022_Pyruvate in the cytoplasmic. L-Cystathionine + H2O <=> L-Homocysteine + Ammonia + Pyruvate (EC 4.4.1.13), encoded by XP_025340817.1.
- C00014_Ammonia + C00251_Chorismate -> C00108_Anthranilate + C00022_Pyruvate + C00001 in the cytoplasmic. Chorismate + Ammonia => Anthranilate + Pyruvate + H2O (EC 4.1.3.27), encoded by XP_025342318.1 or XP_025343020.1.
- C00062_L-Arginine + C00001 <-> C00086_Urea + C00077_L-Ornithine in the cytoplasmic. L-Arginine + H2O <=> L-Ornithine + Urea (EC 3.5.3.1), encoded by XP_025341789.1.
- C00077_L-Ornithine + C00169_Carbamoyl phosphate -> C00009_Orthophosphate + C00327_L-Citrulline in the cytoplasmic. Carbamoyl phosphate + L-Ornithine => Orthophosphate + L-Citrulline (EC 2.1.3.3), encoded by XP_025344522.1.
- C00049_L-Aspartate + C00002_ATP + C00327_L-Citrulline -> C00020_AMP + C03406_N-(L-Arginino)succinate + C00013_Diphosphate in the cytoplasmic. ATP + L-Citrulline + L-Aspartate => AMP + Diphosphate + N-(L-Arginino)succinate (EC 6.3.4.5), encoded by XP_025339557.1.
- C00002_ATP + C00117_D-Ribose 5-phosphate <-> C00020_AMP + C00119_5-Phospho-alpha-D-ribose 1-diphosphate in the cytoplasmic. ATP + D-Ribose 5-phosphate <=> AMP + 5-Phospho-alpha-D-ribose 1-diphosphate (EC 2.7.6.1), encoded by XP_025340933.1 or XP_025341871.1 or XP_025342004.1 or XP_025344156.1.
- C00002_ATP + C00119_5-Phospho-alpha-D-ribose 1-diphosphate -> C00013_Diphosphate + C02739_1-(5-Phospho-D-ribosyl)-ATP in the cytoplasmic. 1-(5-Phospho-D-ribosyl)-ATP + Diphosphate => ATP + 5-Phospho-alpha-D-ribose 1-diphosphate (EC 2.4.2.17), encoded by XP_025342571.1.
- C02739_1-(5-Phospho-D-ribosyl)-ATP + C00001 -> C02741_Phosphoribosyl-AMP + C00013_Diphosphate in the cytoplasmic. 1-(5-Phospho-D-ribosyl)-ATP + H2O => Phosphoribosyl-AMP + Diphosphate (EC 3.6.1.31), encoded by XP_025340600.1.
- C00108_Anthranilate + C00119_5-Phospho-alpha-D-ribose 1-diphosphate -> C04302_N-(5-Phospho-D-ribosyl)anthranilate + C00013_Diphosphate in the cytoplasmic. N-(5-Phospho-D-ribosyl)anthranilate + Diphosphate => Anthranilate + 5-Phospho-alpha-D-ribose 1-diphosphate (EC 2.4.2.18), encoded by XP_025343141.1.
- C04302_N-(5-Phospho-D-ribosyl)anthranilate <-> C01302_1-(2-Carboxyphenylamino)-1-deoxy-D-ribulose 5-phosphate in the cytoplasmic. N-(5-Phospho-D-ribosyl)anthranilate <=> 1-(2-Carboxyphenylamino)-1-deoxy-D-ribulose 5-phosphate (EC 5.3.1.24), no gene assigned.
- C01302_1-(2-Carboxyphenylamino)-1-deoxy-D-ribulose 5-phosphate -> C03506_Indoleglycerol phosphate + C00001 + C00011 in the cytoplasmic. 1-(2-Carboxyphenylamino)-1-deoxy-D-ribulose 5-phosphate => H2O + CO2 + Indoleglycerol phosphate (EC 1.1.1.50), encoded by XP_025343020.1.
- C02291_L-Cystathionine + C00001 -> C00097_L-Cysteine + C00014_Ammonia + C00109_2-Oxobutanoate in the cytoplasmic. L-Cystathionine + H2O => L-Cysteine + Ammonia + 2-Oxobutanoate (EC 4.4.1.1), encoded by XP_025342154.1.
- C00049_L-Aspartate + C00014_Ammonia + C00002_ATP -> C00152_L-Asparagine + C00020_AMP + C00013_Diphosphate in the cytoplasmic. ATP + L-Aspartate + Ammonia => AMP + Diphosphate + L-Asparagine (EC 6.3.1.1, 6.3.5.4), encoded by XP_025342990.1 or XP_025343471.1.
- C00097_L-Cysteine + C01118_O-Succinyl-L-homoserine <-> C00042_Succinate + C02291_L-Cystathionine in the cytoplasmic. O-Succinyl-L-homoserine + L-Cysteine <=> L-Cystathionine + Succinate (EC 2.5.1.48), encoded by XP_025340376.1.
- C00049_L-Aspartate + C00002_ATP + C00064_L-Glutamine + C00001 -> C00152_L-Asparagine + C00020_AMP + C00025_L-Glutamate + C00013_Diphosphate in the cytoplasmic. ATP + L-Aspartate + L-Glutamine + H2O => AMP + Diphosphate + L-Asparagine + L-Glutamate (EC 6.3.5.4), encoded by XP_025342990.1 or XP_025343471.1.
- C00026_2-Oxoglutarate + C01100_L-Histidinol phosphate <-> C00025_L-Glutamate + C01267_3-(Imidazol-4-yl)-2-oxopropyl phosphate in the cytoplasmic. L-Histidinol phosphate + 2-Oxoglutarate <=> 3-(Imidazol-4-yl)-2-oxopropyl phosphate + L-Glutamate (EC 2.6.1.9), encoded by XP_025340654.1.
- C01005_O-Phospho-L-serine + C00026_2-Oxoglutarate <-> C03232_3-Phosphonooxypyruvate + C00025_L-Glutamate in the cytoplasmic. O-Phospho-L-serine + 2-Oxoglutarate <=> 3-Phosphonooxypyruvate + L-Glutamate (EC 2.6.1.52), encoded by XP_025340322.1.
- C00437_N-Acetylornithine + C00025_L-Glutamate <-> C00624_N-Acetyl-L-glutamate + C00077_L-Ornithine in the cytoplasmic. L-Glutamate + N-Acetylornithine <=> N-Acetyl-L-glutamate + L-Ornithine (EC 2.3.1.35), encoded by XP_025344629.1.
- C04666_D-erythro-1-(Imidazol-4-yl)glycerol 3-phosphate + C00025_L-Glutamate + C04677_1-(5'-Phosphoribosyl)-5-amino-4-imidazolecarboxamide -> C04916_N-(5'-Phospho-D-1'-ribulosylformimino)-5-amino-1-(5''-phospho-D-ribosyl)-4-imidazolecarboxamide + C00064_L-Glutamine in the cytoplasmic. N-(5'-Phospho-D-1'-ribulosylformimino)-5-amino-1-(5''-phospho-D-ribosyl)-4-imidazolecarboxamide + L-Glutamine => D-erythro-1-(Imidazol-4-yl)glycerol 3-phosphate + 1-(5'-Phosphoribosyl)-5-amino-4-imidazolecarboxamide + L-Glutamate (EC 4.3.2.10), encoded by XP_025343053.1.
- C00026_2-Oxoglutarate + C00079_L-Phenylalanine <-> C00166_Phenylpyruvate + C00025_L-Glutamate in the cytoplasmic. L-Phenylalanine + 2-Oxoglutarate <=> Phenylpyruvate + L-Glutamate (EC 2.6.1.57, 2.6.1.5, 2.6.1.1, 2.6.1.9), encoded by XP_025340372.1 or XP_025340654.1 or XP_025340820.1.
- C00082_L-Tyrosine + C00026_2-Oxoglutarate <-> C01179_3-(4-Hydroxyphenyl)pyruvate + C00025_L-Glutamate in the cytoplasmic. L-Tyrosine + 2-Oxoglutarate <=> 3-(4-Hydroxyphenyl)pyruvate + L-Glutamate (EC 2.6.1.57, 2.6.1.5, 2.6.1.1, 2.6.1.9), encoded by XP_025340372.1 or XP_025340654.1 or XP_025340820.1.
- C00183_L-Valine + C00026_2-Oxoglutarate <-> C00141_3-Methyl-2-oxobutanoic acid + C00025_L-Glutamate in the cytoplasmic. 2-Oxoglutarate + L-Valine <=> L-Glutamate + 3-Methyl-2-oxobutanoic acid (EC 2.6.1.42, 2.6.1.6), encoded by XP_025343425.1.
- C00024_Acetyl-CoA + C00025_L-Glutamate -> C00010_CoA + C00624_N-Acetyl-L-glutamate in the cytoplasmic. Acetyl-CoA + L-Glutamate => CoA + N-Acetyl-L-glutamate (EC 2.3.1.1), encoded by XP_025344629.1.
- C00123_L-Leucine + C00026_2-Oxoglutarate <-> C00233_4-Methyl-2-oxopentanoate + C00025_L-Glutamate in the cytoplasmic. L-Leucine + 2-Oxoglutarate <=> 4-Methyl-2-oxopentanoate + L-Glutamate (EC 2.6.1.42, 2.6.1.67, 2.6.1.6), encoded by XP_025343425.1.
- C00956_L-2-Aminoadipate + C00026_2-Oxoglutarate <-> C00322_2-Oxoadipate + C00025_L-Glutamate in the cytoplasmic. L-2-Aminoadipate + 2-Oxoglutarate <=> 2-Oxoadipate + L-Glutamate (EC 2.6.1.39), encoded by XP_025340820.1.
- C00049_L-Aspartate + C00026_2-Oxoglutarate <-> C00036_Oxaloacetate + C00025_L-Glutamate in the cytoplasmic. L-Aspartate + 2-Oxoglutarate <=> Oxaloacetate + L-Glutamate (EC 2.6.1.1), no gene assigned.
- C00036_Oxaloacetate + C00826_L-Arogenate <-> C00049_L-Aspartate + C00254_Prephenate in the cytoplasmic. Oxaloacetate + L-Arogenate <=> L-Aspartate + Prephenate (EC 2.6.1.57, 2.6.1.78), encoded by XP_025340820.1.
- C00049_L-Aspartate + C00002_ATP -> C00008_ADP + C03082_4-Phospho-L-aspartate in the cytoplasmic. ATP + L-Aspartate => ADP + 4-Phospho-L-aspartate (EC 2.7.2.4), encoded by XP_025340370.1.
- C00254_Prephenate -> C00166_Phenylpyruvate + C00001 + C00011 in the cytoplasmic. Prephenate => Phenylpyruvate + H2O + CO2 (EC 4.2.1.91, 4.2.1.51), encoded by XP_025340868.1 or XP_025341358.1 or XP_025344234.1.
- C00024_Acetyl-CoA + C00036_Oxaloacetate + C00001 -> C00158_Citrate + C00010_CoA in the cytoplasmic. H2O + Acetyl-CoA + Oxaloacetate => CoA + Citrate (EC 2.3.3.3, 2.3.3.1), encoded by XP_025341180.1.
- C03406_N-(L-Arginino)succinate <-> C00062_L-Arginine + C00122_Fumarate in the cytoplasmic. N-(L-Arginino)succinate <=> Fumarate + L-Arginine (EC 4.3.2.1), encoded by XP_025343822.1.
- 2 C00022_Pyruvate -> C06010_(S)-2-Acetolactate + C00011 in the cytoplasmic. 2 Pyruvate => CO2 + (S)-2-Acetolactate (EC 2.2.1.6), encoded by XP_025341159.1 or XP_025341626.1.
- C06010_(S)-2-Acetolactate <-> C04181_3-Hydroxy-3-methyl-2-oxobutanoic acid in the cytoplasmic. (S)-2-Acetolactate <=> 3-Hydroxy-3-methyl-2-oxobutanoic acid (EC 5.4.99.3), encoded by XP_025340578.1.
- C04489_5-Methyltetrahydropteroyltri-L-glutamate + C00155_L-Homocysteine <-> C04144_Tetrahydropteroyltri-L-glutamate + C00073_L-Methionine in the cytoplasmic. 5-Methyltetrahydropteroyltri-L-glutamate + L-Homocysteine <=> Tetrahydropteroyltri-L-glutamate + L-Methionine (EC 2.1.1.14), encoded by XP_025342317.1.
- C00155_L-Homocysteine + C00440_5-Methyltetrahydrofolate <-> C00101_Tetrahydrofolate + C00073_L-Methionine in the cytoplasmic. 5-Methyltetrahydrofolate + L-Homocysteine <=> Tetrahydrofolate + L-Methionine (EC 2.1.1.13), encoded by XP_025339772.1 or XP_025340288.1 or XP_025340960.1 or XP_025341101.1 or XP_025341151.1 or XP_025341435.1 or XP_025341442.1 or XP_025342344.1 or XP_025342368.1 or XP_025342777.1 or XP_025343160.1 or XP_025344269.1 or XP_025344279.1.
- C00002_ATP + C00493_Shikimate -> C00008_ADP + C03175_Shikimate 3-phosphate in the cytoplasmic. ATP + Shikimate => ADP + Shikimate 3-phosphate (EC 2.7.1.71), encoded by XP_025343755.1.
- C00956_L-2-Aminoadipate + C00005_NADPH + C00002_ATP + C00080_H+ -> C04076_L-2-Aminoadipate 6-semialdehyde + C00020_AMP + C00006_NADP+ + C00013_Diphosphate in the cytoplasmic. L-2-Aminoadipate + NADPH + H+ + ATP => L-2-Aminoadipate 6-semialdehyde + NADP+ + AMP + Diphosphate, encoded by XP_025340420.1.
- C00005_NADPH + C00080_H+ + C03912_(S)-1-Pyrroline-5-carboxylate -> C00148_L-Proline + C00006_NADP+ in the cytoplasmic. (S)-1-Pyrroline-5-carboxylate + NADPH + H+ => L-Proline + NADP+ (EC 1.5.1.2), encoded by XP_025340638.1.
- C01165_L-Glutamate 5-semialdehyde -> C03912_(S)-1-Pyrroline-5-carboxylate + C00001 in the cytoplasmic. L-Glutamate 5-semialdehyde => (S)-1-Pyrroline-5-carboxylate + H2O, no gene assigned.
- C00003_NAD+ + C00311_Isocitrate -> C00026_2-Oxoglutarate + C00004_NADH + C00080_H+ + C00011 in the cytoplasmic. Isocitrate + NAD+ => 2-Oxoglutarate + CO2 + NADH + H+ (EC 1.1.1.286, 1.1.1.41), encoded by XP_025341282.1 or XP_025341845.1.
- C01269_5-O-(1-Carboxyvinyl)-3-phosphoshikimate -> C00251_Chorismate + C00009_Orthophosphate in the cytoplasmic. 5-O-(1-Carboxyvinyl)-3-phosphoshikimate => Chorismate + Orthophosphate (EC 4.2.3.5), encoded by XP_025340088.1.
- C00251_Chorismate -> C00254_Prephenate in the cytoplasmic. Chorismate => Prephenate (EC 5.4.99.5), encoded by XP_025343085.1.
- C00188_L-Threonine -> C00037_Glycine + C00084_Acetaldehyde in the cytoplasmic. L-Threonine => Glycine + Acetaldehyde (EC 4.1.2.48, 4.1.2.5), encoded by XP_025343692.1 or XP_025344547.1.
- C00188_L-Threonine -> C00014_Ammonia + C00109_2-Oxobutanoate in the cytoplasmic. L-Threonine => 2-Oxobutanoate + Ammonia (EC 4.3.1.19), encoded by XP_025340320.1 or XP_025341535.1 or XP_025342032.1.
- C00065_L-Serine -> C00014_Ammonia + C00022_Pyruvate in the peroxisome. L-Serine => Pyruvate + Ammonia (EC 4.3.1.17), encoded by XP_025340320.1 or XP_025341535.1 or XP_025342032.1.
- C00036_Oxaloacetate + C00001 + C00024_Acetyl-CoA -> C00010_CoA + C00158_Citrate in the peroxisome. H2O + Acetyl-CoA + Oxaloacetate => CoA + Citrate (EC 2.3.3.3, 2.3.3.1), encoded by XP_025341180.1.
- C04411_(2R,3S)-3-Isopropylmalate <-> C02504_alpha-Isopropylmalate in the cytoplasmic. (2R,3S)-3-Isopropylmalate <=> alpha-Isopropylmalate (EC 4.2.1.33), encoded by XP_025344540.1.
- C00283_Hydrogen sulfide + C00979_O-Acetyl-L-serine -> C00097_L-Cysteine + C00033_Acetate in the cytoplasmic. O-Acetyl-L-serine + Hydrogen sulfide => L-Cysteine + Acetate (EC 2.5.1.65, 2.5.1.47), encoded by XP_025340642.1.
- C00283_Hydrogen sulfide + C01005_O-Phospho-L-serine -> C00097_L-Cysteine + C00009_Orthophosphate in the cytoplasmic. O-Phospho-L-serine + Hydrogen sulfide => L-Cysteine + Orthophosphate (EC 2.5.1.65, 2.5.1.47), encoded by XP_025340642.1.
- C06007_(R)-2,3-Dihydroxy-3-methylpentanoate + C00006_NADP+ <-> C00005_NADPH + C14463_(R)-3-Hydroxy-3-methyl-2-oxopentanoate + C00080_H+ in the mitochondria. (R)-2,3-Dihydroxy-3-methylpentanoate + NADP+ <=> (R)-3-Hydroxy-3-methyl-2-oxopentanoate + NADPH + H+, encoded by XP_025340578.1.
- C04272_(R)-2,3-Dihydroxy-3-methylbutanoate + C00006_NADP+ <-> C00005_NADPH + C00080_H+ + C04181_3-Hydroxy-3-methyl-2-oxobutanoic acid in the mitochondria. (R)-2,3-Dihydroxy-3-methylbutanoate + NADP+ <=> 3-Hydroxy-3-methyl-2-oxobutanoic acid + NADPH + H+, encoded by XP_025340578.1.
- C00311_Isocitrate + C00006_NADP+ <-> C00005_NADPH + C00011 + C00080_H+ + C00026_2-Oxoglutarate in the mitochondria. Isocitrate + NADP+ <=> 2-Oxoglutarate + CO2 + NADPH + H+ (EC 1.1.1.42), encoded by XP_025339834.1 or XP_025341569.1.
- C00109_2-Oxobutanoate + C00022_Pyruvate <-> C00011 + C06006_(S)-2-Aceto-2-hydroxybutanoate in the mitochondria. Pyruvate + 2-Oxobutanoate <=> (S)-2-Aceto-2-hydroxybutanoate + CO2 (EC 2.2.1.6), encoded by XP_025341159.1 or XP_025341626.1.
- C06006_(S)-2-Aceto-2-hydroxybutanoate <-> C14463_(R)-3-Hydroxy-3-methyl-2-oxopentanoate in the mitochondria. (S)-2-Aceto-2-hydroxybutanoate <=> (R)-3-Hydroxy-3-methyl-2-oxopentanoate (EC 1.1.1.86), encoded by XP_025340578.1.
- C00407_L-Isoleucine + C00026_2-Oxoglutarate <-> C00671_(S)-3-Methyl-2-oxopentanoic acid + C00025_L-Glutamate in the mitochondria. L-Isoleucine + 2-Oxoglutarate <=> (S)-3-Methyl-2-oxopentanoic acid + L-Glutamate (EC 2.6.1.42), encoded by XP_025343425.1.
- C04666_D-erythro-1-(Imidazol-4-yl)glycerol 3-phosphate + C00025_L-Glutamate + C04677_1-(5'-Phosphoribosyl)-5-amino-4-imidazolecarboxamide -> C04916_N-(5'-Phospho-D-1'-ribulosylformimino)-5-amino-1-(5''-phospho-D-ribosyl)-4-imidazolecarboxamide + C00064_L-Glutamine in the mitochondria. N-(5'-Phospho-D-1'-ribulosylformimino)-5-amino-1-(5''-phospho-D-ribosyl)-4-imidazolecarboxamide + L-Glutamine => D-erythro-1-(Imidazol-4-yl)glycerol 3-phosphate + 1-(5'-Phosphoribosyl)-5-amino-4-imidazolecarboxamide + L-Glutamate (EC 4.3.2.10), encoded by XP_025343053.1.
- C00026_2-Oxoglutarate + C00183_L-Valine <-> C00025_L-Glutamate + C00141_3-Methyl-2-oxobutanoic acid in the mitochondria. 2-Oxoglutarate + L-Valine <=> L-Glutamate + 3-Methyl-2-oxobutanoic acid (EC 2.6.1.6, 2.6.1.42), encoded by XP_025343425.1.
- C00041_L-Alanine + C00026_2-Oxoglutarate <-> C00025_L-Glutamate + C00022_Pyruvate in the mitochondria. L-Alanine + 2-Oxoglutarate <=> Pyruvate + L-Glutamate (EC 2.6.1.2), encoded by XP_025340878.1.
- C00002_ATP + C00080_H+ + C00288_HCO3- + C00022_Pyruvate <-> C00008_ADP + C00009_Orthophosphate + C00036_Oxaloacetate in the mitochondria. ATP + Pyruvate + H+ + HCO3- <=> Orthophosphate + ADP + Oxaloacetate (EC 6.4.1.1), encoded by XP_025342524.1.
- C00001 + C00036_Oxaloacetate + C00024_Acetyl-CoA -> C00158_Citrate + C00010_CoA in the mitochondria. H2O + Acetyl-CoA + Oxaloacetate => CoA + Citrate (EC 2.3.3.16, 2.3.3.3, 2.3.3.1), encoded by XP_025341180.1.
- C00158_Citrate -> C00311_Isocitrate in the mitochondria. Citrate => Isocitrate (EC 4.2.1.3), encoded by XP_025340868.1 or XP_025341358.1 or XP_025344234.1.
- C00003_NAD+ + C00311_Isocitrate -> C00011 + C00080_H+ + C00026_2-Oxoglutarate + C00004_NADH in the mitochondria. Isocitrate + NAD+ => 2-Oxoglutarate + CO2 + NADH + H+ (EC 1.1.1.41), encoded by XP_025341282.1 or XP_025341845.1.
- C00049_L-Aspartate + C00026_2-Oxoglutarate <-> C00025_L-Glutamate + C00036_Oxaloacetate in the mitochondria. L-Aspartate + 2-Oxoglutarate <=> Oxaloacetate + L-Glutamate (EC 2.6.1.1), no gene assigned.
- C00001 + C00141_3-Methyl-2-oxobutanoic acid + C00024_Acetyl-CoA -> C02504_alpha-Isopropylmalate + C00010_CoA in the mitochondria. Acetyl-CoA + 3-Methyl-2-oxobutanoic acid + H2O => alpha-Isopropylmalate + CoA (EC 2.3.3.13), encoded by XP_025344135.1.
- C00631_2-Phospho-D-glycerate <-> C00197_3-Phospho-D-glycerate in the cytoplasmic. 2-Phospho-D-glycerate <=> 3-Phospho-D-glycerate (EC 5.4.2.12, 5.4.2.11), encoded by XP_025340516.1 or XP_025341764.1.
- C00188_L-Threonine -> C00109_2-Oxobutanoate + C00014_Ammonia in the mitochondria. L-Threonine => 2-Oxobutanoate + Ammonia (EC 4.3.1.19), encoded by XP_025340320.1 or XP_025341535.1 or XP_025342032.1.
- C06007_(R)-2,3-Dihydroxy-3-methylpentanoate -> C00671_(S)-3-Methyl-2-oxopentanoic acid + C00001 in the mitochondria. (R)-2,3-Dihydroxy-3-methylpentanoate => (S)-3-Methyl-2-oxopentanoic acid + H2O (EC 4.2.1.9), encoded by XP_025342005.1.
- C00037_Glycine + C00001 + C00143_5,10-Methylenetetrahydrofolate <-> C00065_L-Serine + C00101_Tetrahydrofolate in the mitochondria. 5,10-Methylenetetrahydrofolate + Glycine + H2O <=> Tetrahydrofolate + L-Serine (EC 2.1.2.1), encoded by XP_025342547.1 or XP_025343133.1.
- C00065_L-Serine -> C00022_Pyruvate + C00014_Ammonia in the mitochondria. L-Serine => Pyruvate + Ammonia (EC 4.3.1.19), encoded by XP_025340320.1 or XP_025341535.1 or XP_025342032.1.
- C04666_D-erythro-1-(Imidazol-4-yl)glycerol 3-phosphate -> C01267_3-(Imidazol-4-yl)-2-oxopropyl phosphate + C00001 in the cytoplasmic. D-erythro-1-(Imidazol-4-yl)glycerol 3-phosphate => 3-(Imidazol-4-yl)-2-oxopropyl phosphate + H2O (EC 4.2.1.19), encoded by XP_025340868.1 or XP_025341358.1 or XP_025344234.1.
- C04272_(R)-2,3-Dihydroxy-3-methylbutanoate -> C00141_3-Methyl-2-oxobutanoic acid + C00001 in the cytoplasmic. (R)-2,3-Dihydroxy-3-methylbutanoate => H2O + 3-Methyl-2-oxobutanoic acid (EC 4.2.1.9), encoded by XP_025342005.1.

Genes: XP_025342243.1, XP_025344615.1, XP_025343755.1, XP_025344522.1, XP_025340496.1, XP_025340320.1, XP_025341535.1, XP_025342032.1, XP_025341180.1, XP_025342524.1, XP_025340917.1, XP_025344540.1, XP_025343822.1, XP_025340340.1, XP_025344315.1, XP_025343692.1, XP_025344547.1, XP_025344557.1, XP_025340600.1, XP_025340245.1, XP_025341699.1, XP_025343819.1, XP_025344688.1, XP_025340642.1, XP_025343283.1, XP_025340417.1, XP_025340439.1, XP_025341008.1, XP_025341358.1, XP_025342563.1, XP_025341954.1, XP_025342165.1, XP_025340868.1, XP_025344234.1, XP_025341294.1, XP_025339557.1, XP_025339952.1, XP_025342199.1, XP_025340578.1, XP_025342007.1, XP_025343668.1, XP_025340359.1, XP_025340731.1, XP_025343425.1, XP_025340516.1, XP_025341764.1, XP_025340933.1, XP_025341871.1, XP_025342004.1, XP_025344156.1, XP_025342378.1, XP_025342550.1, XP_025341029.1, XP_025340820.1, XP_025343500.1, XP_025343046.1, XP_025343882.1, XP_025340654.1, XP_025341015.1, XP_025340322.1, XP_025341282.1, XP_025341845.1, XP_025342547.1, XP_025343133.1, XP_025343053.1, XP_025344629.1, XP_025342005.1, XP_025339753.1, XP_025341789.1, XP_025340761.1, XP_025342571.1, XP_025340372.1, XP_025343141.1, XP_025344293.1, XP_025342154.1, XP_025344736.1, XP_025340747.1, XP_025343569.1, XP_025340817.1, XP_025340878.1, XP_025340420.1, XP_025340638.1, XP_025339834.1, XP_025341569.1, XP_025342318.1, XP_025343020.1, XP_025342317.1, XP_025344135.1, XP_025340088.1, XP_025339622.1, XP_025339772.1, XP_025340288.1, XP_025340960.1, XP_025341101.1, XP_025341151.1, XP_025341435.1, XP_025341442.1, XP_025342344.1, XP_025342368.1, XP_025342777.1, XP_025343160.1, XP_025344269.1, XP_025344279.1, XP_025341159.1, XP_025341626.1, XP_025340370.1, XP_025342990.1, XP_025343471.1, XP_025340376.1, XP_025340452.1, XP_025344088.1, XP_025343085.1